Vitamin B12 metabolism in Staphylococcus epidermidis NIHLM018
Subsystem of AGORA2 Staphylococcus epidermidis NIHLM018, a genome-scale metabolic model of Staphylococcus epidermidis NIHLM018, version 2.01. It holds 11 reactions and 7 genes.

- ATP + Cobinamide + H+ <=> Adenosyl cobinamide + triphosphate(5-) in the cytosol. Cobinamide adenyltransferase (EC 2.5.1.17), no gene assigned.
- Adenosyl cobinamide + ATP => Adenosyl cobinamide phosphate + ADP + H+ in the cytosol. Adenosyl cobinamide kinase (EC 2.7.1.156), encoded by HMPREF9979_RS07790 or WP_002501850.1.
- Adenosyl cobinamide phosphate + GTP + H+ => Adenosine-GDP-cobinamide + Diphosphate in the cytosol. Adenosyl cobinamide phosphate guanyltransferase (EC 2.7.1.156), no gene assigned.
- Adenosine-GDP-cobinamide + N1-(alpha-D-ribosyl)-5,6-dimethylbenzimidazole => Adenosylcobalamin + GMP + H+ in the cytosol. Adenosylcobalamin 5-phosphate synthase (EC 3.1.3.73), no gene assigned.
- Adenosyl cobinamide + GTP => Adenosyl cobinamide phosphate + GDP + H+ in the cytosol. Adenosyl cobinamide kinase (GTP) (EC 2.7.1.156), encoded by HMPREF9979_RS07790 or WP_002501850.1.
- 2 S-Adenosyl-L-methionine + Coproporphyrinogen III => 2 CO2 + 2 5-Deoxyadenosine + 2 L-methionine + Protoporphyrinogen IX in the cytosol. Oxygen Independent coproporphyrinogen-III oxidase (EC 1.3.99.22), no gene assigned.
- N1-(5-Phospho-alpha-D-ribosyl)-5,6-dimethylbenzimidazole + H2O => phosphate + N1-(alpha-D-ribosyl)-5,6-dimethylbenzimidazole in the cytosol. alpha-ribazole 5-phosphate phosphatase (EC 3.1.3.-), no gene assigned.
- S-Adenosyl-L-methionine + Uroporphyrinogen III <=> S-Adenosyl-L-homocysteine + H+ + Precorrin 1 in the cytosol. S adenosyl L methionine uroporphyrinogen III C methyltransferase, encoded by HMPREF9979_RS06485 or HMPREF9979_RS08050.
- S-Adenosyl-L-methionine + Precorrin 1 <=> S-Adenosyl-L-homocysteine + dihydrosirohydrochlorin in the cytosol. S adenosyl L methionine precorrin 1 C methyltransferase, encoded by HMPREF9979_RS06485 or HMPREF9979_RS08050.
- dihydrosirohydrochlorin + NAD+ => H+ + NADH + sirohydrochlorin in the cytosol. sirohydrochlorin dehydrogenase (NAD) (EC 1.3.1.76, 2.1.1.107), encoded by 979215.3.1051_1.peg or 979215.3.1052_2.peg or 979215.3.730_2.peg.
- Fe2+ + sirohydrochlorin => 3 H+ + Siroheme in the cytosol. sirohydrochlorin ferrochelatase (EC 2.1.1.107, 1.3.1.76, 4.99.1.4), no gene assigned.

Genes: HMPREF9979_RS07790, WP_002501850.1, HMPREF9979_RS06485, HMPREF9979_RS08050, 979215.3.1051_1.peg, 979215.3.1052_2.peg, 979215.3.730_2.peg